One subsystem of BU (cumbof/muODE), a genome-scale metabolic model of an organism or community that the file does not name: 3 reactions and 1 gene.

1. 2-iminopropanoate deaminase, EC 3.5.99.10
   H2O + 2-iminiopropanoate -> Pyruvate + NH3  (cytosol)

2. 5,10-Methylenetetrahydrofolate:glycine hydroxymethyltransferase, EC 2.1.2.1
   H2O + Glycine + 5-10-Methylenetetrahydrofolate <-> L-Serine + Tetrahydrofolate  (cytosol)
   Genes: CP102263_1_2814

3. 5,10-methylenetetrahydromethanopterin:glycine hydroxymethyltransferase, EC 2.1.2.1
   L-Serine + H4MPT -> H2O + Glycine + 5,10-Methylenetetrahydromethanopterin  (cytosol)
   Genes: CP102263_1_2814 Closed in the default model.

Subsystem: glycine betaine degradation I